Organism: Saccharomyces cerevisiae S288C
Source: YMDB

## Proteins
Probable 1-acyl-sn-glycerol-3-phosphate acyltransferase (SLC1, YDL052C, P33333); Glycerol-3-phosphate O-acyltransferase 1 (GPT1, YBL011W, P32784); Glycerol-3-phosphate O-acyltransferase 2 (GPT2, YKR067W, P36148); Lysophospholipid acyltransferase (ALE1, YOR175C, Q08548); CDP-diacylglycerol--glycerol-3-phosphate 3-phosphatidyltransferase (PGS1, YCL004W, P25578); Phosphatidate cytidylyltransferase (CDS1, YBR029C, P38221); Cardiolipin synthase (CRD1, YDL142C, Q07560); Lipase 5 (TGL5, YOR081C, Q12043); Lipase 4 (TGL4, YKR089C, P36165); Phosphatidylglycerophosphatase GEP4, mitochondrial (GEP4, YHR100C, P38812); Taz1p (N1NWI7); Cld1p (N1P9W4); Mitochondrial distribution and morphology protein 35 (MDM35, YKL053C-A, O60200); Mitochondrial distribution and morphology protein 10 (MDM10, YAL010C, P18409); Maintenance of mitochondrial morphology protein 1 (MMM1, YLL006W, P41800); Mitochondrial distribution and morphology protein 34 (MDM34, YGL219C, P53083); Phosphatidate cytidylyltransferase, mitochondrial (TAM41, YGR046W, P53230); Protein UPS1, mitochondrial (UPS1, YLR193C, Q05776); Lysophosphatidic acid:oleoyl-CoA acyltransferase 1 (LOA1, YPR139C, Q06508); Mitochondrial distribution and morphology protein 12 (MDM12, YOL009C, Q92328)

## Metabolites
Coenzyme A; Glycerol 3-phosphate; Pyrophosphate; LPA(16:0/0:0); Cytidine triphosphate; Palmityl-CoA; Dihydroxyacetone phosphate; Cytidine monophosphate; NADPH; NADP; hexadec-2-enoyl-CoA; palmitoyl-CoA; hydron; water; phosphate; PA(16:0/16:1(9Z)); CL(10:0/14:1(9Z)/15:0/25:1(9Z)); 1-MLCL(0:0/16:0/16:0/16:0); 2-MLCL(16:0/16:0/16:0/0:0); CDP-DG(10:0/14:1(9Z)); CDP-DG(15:0/25:1(9Z)); PA(10:0/14:1(9Z)); PGP(16:0/16:0); PG(16:0/16:0); Glycerone phosphate

## Reactions of these enzymes among the pathway's metabolites
1. PA(10:0/14:1(9Z)) + Hydrogen Ion + Cytidine triphosphate => Pyrophosphate + CDP-DG(10:0/14:1(9Z)); enzyme: Phosphatidate cytidylyltransferase (CDS1), Phosphatidate cytidylyltransferase, mitochondrial (TAM41)
2. CDP-DG(10:0/14:1(9Z)) + Glycerol 3-phosphate => PGP(16:0/16:0) + Hydrogen Ion + Cytidine monophosphate; enzyme: CDP-diacylglycerol--glycerol-3-phosphate 3-phosphatidyltransferase (PGS1)
3. PGP(16:0/16:0) + water => phosphate + PG(16:0/16:0); enzyme: Phosphatidylglycerophosphatase GEP4, mitochondrial (GEP4)
4. PG(16:0/16:0) + CDP-DG(15:0/25:1(9Z)) => Cytidine monophosphate + Hydrogen Ion + CL(10:0/14:1(9Z)/15:0/25:1(9Z)); enzyme: Cardiolipin synthase (CRD1)
5. CL(10:0/14:1(9Z)/15:0/25:1(9Z)) => 1-MLCL(0:0/16:0/16:0/16:0); enzyme: Cld1p (N1P9W4)
6. 2-MLCL(16:0/16:0/16:0/0:0) => CL(10:0/14:1(9Z)/15:0/25:1(9Z)); enzyme: Taz1p (N1NWI7)

Pathway: Cardiolipin Biosynthesis CL(10:0/14:1(9Z)/15:0/25:1(9Z)) (PW004542)